One subsystem of Lactobacillus acetotolerans strain UBA5317 (Tjmoutinho/Lactobacillus), a genome-scale metabolic model of Lactobacillus acetotolerans: 4 reactions and 2 genes.
The model file names no subsystems; reactions are grouped by the subsystem or pathway that their identifiers have in BiGG, VMH, KEGG or MetaCyc, so a group may be only a fragment of its pathway.

reaction | equation | compartment | EC | gene rule | PMID
Palmitoyl-CoA:retinol O-acyltransferase | Palmitoyl-CoA + Retinol ⇌ CoA + Retinol palmitate | cytosol | 2.3.1.76 | 1600_._22_._peg_._447 | -
Acyl-CoA:retinol O-acyltransferase | Retinol + Acyl-CoA ⇌ CoA + H+ + Retinyl ester | cytosol | 2.3.1.76 | 1600_._22_._peg_._447 | -
Retinol:NAD+ oxidoreductase | NAD + Retinol ⇌ NADH + H+ + Retinal | cytosol | 1.1.1.1, 1.1.1.105 | 1600_._22_._peg_._859 | -
Palmitoyl-CoA:retinol O-acyltransferase | Palmitoyl-CoA + 11-cis-Retinol ⇌ CoA + 11-cis-Retinyl palmitate | cytosol | 2.3.1.76 | 1600_._22_._peg_._447 | -

Genes: 1600_._22_._peg_._447, 1600_._22_._peg_._859

Subsystem: Retinol metabolism